Organism: Homo sapiens
Category: Metabolite Pathway / Metabolic

Reactions:
1. NADH + Dihydroxyacetone phosphate + Hydrogen Ion => NAD + Glycerol 3-phosphate; catalysed by Glycerol-3-phosphate dehydrogenase [NAD(+)], cytoplasmic (GPD1)
2. Isotetracosanoyl-CoA + Glycerol 3-phosphate => Coenzyme A + LPA(i-24:0/0:0); catalysed by Glycerol-3-phosphate acyltransferase 1, mitochondrial (GPAM)
3. LPA(i-24:0/0:0) + Isotridecanoyl-CoA => Coenzyme A + PA(i-24:0/i-13:0); catalysed by 1-acyl-sn-glycerol-3-phosphate acyltransferase alpha (AGPAT1)
4. Water + PA(i-24:0/i-13:0) => Phosphate + DG(i-24:0/i-13:0/0:0); catalysed by Phosphatidate phosphatase LPIN1 (LPIN1)
5. Anteisoheptadecanoyl-CoA + DG(i-24:0/i-13:0/0:0) => Coenzyme A + TG(i-24:0/i-13:0/a-17:0); catalysed by Diacylglycerol O-acyltransferase 1 (DGAT1)

Linked pathways:
Glycolysis via Dihydroxyacetone phosphate

Proteins:
Glycerol-3-phosphate acyltransferase 1, mitochondrial (GPAM, Q9HCL2); Glycerol-3-phosphate dehydrogenase [NAD(+)], cytoplasmic (GPD1, P21695); 1-acyl-sn-glycerol-3-phosphate acyltransferase alpha (AGPAT1, Q99943); Diacylglycerol O-acyltransferase 1 (DGAT1, O75907); Phosphatidate phosphatase LPIN1 (LPIN1, Q14693)

Metabolites:
Anteisoheptadecanoyl-CoA; Coenzyme A; DG(i-24:0/i-13:0/0:0); Dihydroxyacetone phosphate; Glycerol 3-phosphate; Hydrogen Ion; Isotetracosanoyl-CoA; Isotridecanoyl-CoA; LPA(i-24:0/0:0); NAD; NADH; PA(i-24:0/i-13:0); Phosphate; TG(i-24:0/i-13:0/a-17:0); Water

Summary:
A triglyceride (TG, triacylglycerol, TAG, or triacylglyceride) is an ester derived from glycerol and three fatty acids. Triglycerides are the main constituents of body fat in humans and other animals, as well as vegetable fat. They are also present in the blood to enable the bidirectional transference of adipose fat and blood glucose from the liver, and are a major component of human skin oils. (Wikipedia) De novo biosynthesis of triglycerides is also known as the phosphatidic acid pathway, and it is mainly associated with the liver and adipose tissue. All membrane-localized enzymes are coloured dark green in the image. First, dihydroxyacetone phosphate (or glycerone phosphate) from glycolysis is used by the cytosolic enzyme glycerol-3-phosphate dehydrogenase [NAD(+)] to synthesize sn-glycerol 3-phosphate. Second, the mitochondrial outer membrane enzyme glycerol-3-phosphate acyltransferase esterifies an acyl-group to the sn-1 position of sn-glycerol 3-phosphate to form 1-acyl-sn-glycerol 3-phosphate (lysophosphatidic acid or LPA). The next three steps are localized to the endoplasmic reticulum membrane. The enzyme 1-acyl-sn-glycerol-3-phosphate acyltransferase converts LPA into phosphatidic acid (1,2-diacyl-sn-glycerol 3-phosphate) by esterifying an acyl-group to the sn-2 position of the glycerol backbone. Next, magnesium-dependent phosphatidate phosphatase catalyzes the conversion of phosphatidic acid into diacylglycerol. Last, the enzyme diacylglycerol O-acyltransferase synthesizes triacylglycerol from diacylglycerol and a fatty acyl-CoA.

References:
PMID 18238778, PMID 21873652, PMID 16214399, PMID 8944226, PMID 24549054, PMID 7772607, PMID 14702039, PMID 17974005

Pathway: De Novo Triacylglycerol Biosynthesis TG(i-24:0/i-13:0/a-17:0) (SMP0043016, PW043920)